One subsystem of AGORA2 Staphylococcus aureus M0900, a genome-scale metabolic model of Staphylococcus aureus M0900, version 2.01: 5 reactions and 4 genes.

- ATP + H+ + Propionate -> Propinol adenylate + Diphosphate in the cytosol. Propanoate:CoA ligase (AMP-forming) irreversible, encoded by B469_RS12640.
- Propinol adenylate + CoA <-> AMP + H+ + Propanoyl-CoA in the cytosol. Propinol Adenylate:Coa Ligase (AMP-Forming) Ec:6.2.1.17 Ec:6.2.1.1, encoded by B469_RS12640. MetaNetX MNXR5630.
- ATP + D-glycerate -> 3-Phospho-D-glycerate + ADP + H+ in the cytosol. ATP:(R)-Glycerate 3-Phosphotransferase Ec:2.7.1.31, encoded by B469_RS07400 or B469_RS16160. MetaNetX MNXR2756.
- Isocitrate + NADP+ <-> oxalatosuccinate(3-) + H+ + NADPH in the cytosol. Isocitrate:NADP+ Oxidoreductase (Decarboxylating) Ec:1.1.1.42, encoded by B469_RS12450. KEGG R01899; MetaNetX MNXR105340.
- oxalatosuccinate(3-) + H+ -> 2-Oxoglutarate + CO2 in the cytosol. Oxalosuccinate:NADP+ Oxidoreductase (Decarboxylating) Ec:1.1.1.42, encoded by B469_RS12450. KEGG R00268; MetaNetX MNXR105305.

Genes: B469_RS12450, B469_RS12640, B469_RS07400, B469_RS16160

Subsystem: Unassigned